Pathway: DNA replication - Blochmannia endosymbiont of Camponotus modoc
KEGG pathway bem03030
Organism: Blochmannia endosymbiont of Camponotus modoc (Prokaryotes > Bacteria > Enterobacteria > Blochmanniella)
The steps and any description are KEGG's general ones. This genome's genes are matched to them by orthology.
Class: Genetic Information Processing > Replication and repair

A complex network of interacting proteins and enzymes is required for DNA replication. Generally, DNA replication follows a multistep enzymatic pathway. At the DNA replication fork, a DNA helicase (DnaB or MCM complex) precedes the DNA synthetic machinery and unwinds the duplex parental DNA in cooperation with the SSB or RPA. On the leading strand, replication occurs continuously in a 5 to 3 direction, whereas on the lagging strand, DNA replication occurs discontinuously by synthesis and joining of short Okazaki fragments. In prokaryotes, the leading strand replication apparatus consists of a DNA polymerase (pol III core), a sliding clamp (beta), and a clamp loader (gamma delta complex). The DNA primase (DnaG) is needed to form RNA primers. Normally, during replication of the lagging-strand DNA template, an RNA primer is removed either by an RNase H or by the 5 to 3 exonuclease activity of DNA pol I, and the DNA ligase joins the Okazaki fragments. In eukaryotes, three DNA polymerases (alpha, delta, and epsilon) have been identified. DNA primase forms a permanent complex with DNA polymerase alpha. PCNA and RFC function as a clamp and a clamp loader. FEN 1 and RNase H1 remove the RNA from the Okazaki fragments and DNA ligase I joins the DNA.

Genes:
  dnaQ (M9396_01305): DNA polymerase III subunit epsilon [K02342; EC 2.7.7.7]
  dnaE (M9396_00995): DNA polymerase III subunit alpha [K02337; EC 2.7.7.7]
  dnaX (M9396_00915): DNA polymerase III subunit gamma/tau [K02343; EC 2.7.7.7]
  M9396_00400: DNA polymerase III subunit delta' [K02341; EC 2.7.7.7]
  holA (M9396_00865): DNA polymerase III subunit delta [K02340; EC 2.7.7.7]
  M9396_01895: DNA polymerase III subunit psi [K02344; EC 2.7.7.7]
  M9396_02290: DNA polymerase III subunit chi [K02339; EC 2.7.7.7]
  dnaN (M9396_02385): DNA polymerase III subunit beta [K02338; EC 2.7.7.7]
  dnaB (M9396_02325): replicative DNA helicase [K02314; EC 5.6.2.3]
  dnaG (M9396_02175): DNA primase [K02316; EC 2.7.7.101]
  ssb (M9396_02320): single-stranded DNA-binding protein [K03111]
  rnhA (M9396_01310): ribonuclease HI [K03469; EC 3.1.26.4]
  rnhB (M9396_01000): ribonuclease HII [K03470; EC 3.1.26.4]
  polA (M9396_02525): DNA polymerase I [K02335; EC 2.7.7.7]
  ligA (M9396_03145): NAD-dependent DNA ligase LigA [K01972; EC 6.5.1.2]
